One subsystem of SRR9220223.asm1 (Gibbons-Lab/2021_microbiome_course_data), a genome-scale metabolic model of an organism or community that the file does not name: 11 reactions and 11 genes.
The model file names no subsystems; reactions are grouped by the subsystem or pathway that their identifiers have in BiGG, VMH, KEGG or MetaCyc, so a group may be only a fragment of its pathway.

reaction | equation | compartment | EC | gene rule | PMID
5-aminopentanoate:2-oxoglutarate aminotransferase | 5-Aminopentanoate + 2-Oxoglutarate <=> L-Glutamate + 5-Oxopentanoate | cytosol | 2.6.1.48 | k141_66_5 | -
Glutarate-semialdehyde:NAD+ oxidoreductase | H2O + Nicotinamide adenine dinucleotide + 5-Oxopentanoate <=> Glutarate + 2 H+ + Nicotinamide adenine dinucleotide - reduced | cytosol | 1.2.1.20 | k141_127_16 or k141_66_4 | -
Glutaryl-CoA synthetase | ATP + Coenzyme A + Glutarate => ADP + Glutaryl-CoA mitochondria + Phosphate | cytosol | 6.2.1.6 | k141_238_158 | -
Glutaryl CoAdihydrolipoamide S succinyltransferase | S-Glutaryldihydrolipoamide + Coenzyme A <=> Dihydrolipoamide + Glutaryl-CoA mitochondria | cytosol | 2.3.1.61 | k141_238_160 or k141_238_161 | -
Glutaryl-CoA dehydrogenase (citosol) | Flavin adenine dinucleotide oxidized + Glutaryl-CoA mitochondria + H+ => Crotonoyl-CoA + CO2 + Flavin adenine dinucleotide reduced | cytosol | 1.3.8.6, 1.3.99.7 | k141_278_80 | -
Glutarate hydroxylase | 2-Oxoglutarate + Glutarate + O2 => (S)-2-Hydroxyglutarate + CO2 + Succinate | cytosol | - | k141_66_2 | -
Lysine racemase | L-Lysine <=> D-Lysine | cytosol | 5.1.1.5, 5.1.1.9 | k141_88_20 | -
D Amino acid dehydrogenase | Flavin adenine dinucleotide oxidized + H2O + D-Lysine => 6-Amino-2-oxohexanoate + Flavin adenine dinucleotide reduced + Ammonium | cytosol | - | k141_34_21 | -
D Lysine2 oxoglutarate aminotransferase | 2-Oxoglutarate + D-Lysine <=> 6-Amino-2-oxohexanoate + D-Glutamate | cytosol | - | k141_88_19 | -
D Lysinepyruvate aminotransferase | D-Lysine + Pyruvate <=> 6-Amino-2-oxohexanoate + D-Alanine | cytosol | - | k141_88_19 | -
2 Oxoadipatelipoamde 2 oxidoreductase decarboxylating and acceptor succinylating | 2 Oxoadipate + H+ + Lipoamide => S-Glutaryldihydrolipoamide + CO2 | cytosol | 1.2.4.2 | k141_238_160 | -

Genes: k141_66_5, k141_34_21, k141_88_19, k141_238_158, k141_238_160, k141_238_161, k141_66_2, k141_278_80, k141_88_20, k141_127_16, k141_66_4

Subsystem: Lysine metabolism